GCA_000018045.1 (dienerlab/2026_strain_course): ethylene glycol degradation
Organism: an organism or community that the file does not name
6 reactions and 11 genes.

1. 1,2-Ethanediol:NAD+ oxidoreductase, EC 1.1.1.77
   NAD + 1,2-Ethanediol <=> H+ + NADH + Glycolaldehyde  (cytosol)
   Genes: CP000822_1_2578 or CP000822_1_284 or CP000822_1_3465 or CP000822_1_4187
   KEGG R01781; MetaNetX MNXR107167

2. glycolaldehyde:NAD+ oxidoreductase, EC 1.2.1.21
   H2O + NAD + Glycolaldehyde <=> 2 H+ + NADH + Glycolate  (cytosol)
   Genes: CP000822_1_1206 or CP000822_1_1231 or CP000822_1_1289 or CP000822_1_2136 or CP000822_1_3338 or CP000822_1_3857 or CP000822_1_4186
   KEGG R01333; MetaNetX MNXR100060

3. Propane-1,2-diol:NAD+ oxidoreductase, EC 1.1.1.77
   NAD + 1,2-Propanediol <=> H+ + NADH + L-Lactaldehyde  (cytosol)
   Genes: CP000822_1_2578 or CP000822_1_284 or CP000822_1_3465 or CP000822_1_4187
   KEGG R02257; MetaNetX MNXR107413

4. (S)-lactaldehyde:NAD+ oxidoreductase, EC 1.2.1.21
   H2O + NAD + L-Lactaldehyde => 2 H+ + NADH + L-Lactate  (cytosol)
   Genes: CP000822_1_1206 or CP000822_1_1231 or CP000822_1_1289 or CP000822_1_2136 or CP000822_1_3338 or CP000822_1_3857 or CP000822_1_4186
   KEGG R01446; MetaNetX MNXR101018

5. (S)-Propane-1,2-diol:NAD+ oxidoreductase, EC 1.1.1.77
   NAD + (2S)-propane-1,2-diol <=> H+ + NADH + L-Lactaldehyde  (cytosol)
   Genes: CP000822_1_2578 or CP000822_1_284 or CP000822_1_3465 or CP000822_1_4187

6. (R)-Propane-1,2-diol:NAD+ oxidoreductase, EC 1.1.1.77
   NAD + (R)-1,2-Propanediol <=> H+ + NADH + D-Lactaldehyde  (cytosol)
   Genes: CP000822_1_2578 or CP000822_1_284 or CP000822_1_3465 or CP000822_1_4187
   KEGG R03080; MetaNetX MNXR95713

Genes: CP000822_1_1206, CP000822_1_1231, CP000822_1_1289, CP000822_1_2136, CP000822_1_3338, CP000822_1_3857, CP000822_1_4186, CP000822_1_2578, CP000822_1_284, CP000822_1_3465, CP000822_1_4187